Lactobacillus sp. UMNPBX6 (Tjmoutinho/Lactobacillus): Tyrosine metabolism
Organism: Lactobacillus sp. UMNPBX6
4 reactions and 5 genes.
The model file names no subsystems; reactions are grouped by the subsystem or pathway that their identifiers have in BiGG, VMH, KEGG or MetaCyc, so a group may be only a fragment of its pathway.

1. L-tyrosine carboxy-lyase (tyramine-forming) (rxn00529_c), EC 4.1.1.25, 4.1.1.28
   H+ + L-Tyrosine → CO2 + Tyramine  (cytosol)
   Genes: 2042041_._3_._peg_._1346

2. 3,4-Dihydroxy-L-phenylalanine carboxy-lyase (rxn01499_c), EC 4.1.1.25, 4.1.1.28
   H+ + L-Dopa ⇌ CO2 + Dopamine  (cytosol)
   Genes: 2042041_._3_._peg_._1346

3. 4-Hydroxyphenylpyruvate:oxygen oxidoreductase (decarboxylating) (rxn00033_c), EC 1.2.3.13
   O2 + 2 p-hydroxyphenylpyruvate ⇌ 2 CO2 + 2 4-Hydroxyphenylacetate  (cytosol)
   Genes: 2042041_._3_._peg_._1875

4. 3,4-Dihydroxyphenylethyleneglycol:NAD+ oxidoreductase (rxn03333_c), EC 1.1.1.1
   NAD + 3,4-Dihydroxyphenylethyleneglycol ⇌ NADH + H+ + 3,4-Dihydroxymandelaldehyde  (cytosol)
   Genes: 2042041_._3_._peg_._1182 or 2042041_._3_._peg_._1183 or 2042041_._3_._peg_._1450

Genes: 2042041_._3_._peg_._1346, 2042041_._3_._peg_._1875, 2042041_._3_._peg_._1182, 2042041_._3_._peg_._1183, 2042041_._3_._peg_._1450